One subsystem of Gut microbiome atlas model msp_0738, a genome-scale metabolic model of Prevotella sp. UBA2874 (metagenomic species pangenome msp_0738): 8 reactions.
The model file names no subsystems; reactions are grouped by the subsystem or pathway that their identifiers have in BiGG, VMH, KEGG or MetaCyc, so a group may be only a fragment of its pathway.

1. UDP-N-acetylmuramoyl-L-alanyl-D-glutamyl-L-lysine:alanyl-D-alanine, EC 6.3.2.10
   ATP + Ala-Ala + UDP-N-acetylmuramoyl-L-alanyl-D-glutamyl-L-lysine -> ADP + Phosphate + H+ + UDP-N-acetylmuramoyl-L-alanyl-D-glutamyl-L-lysyl-D-alanyl-D-alanine  (cytosol)

2. UDP-N-acetylmuramoyl-L-alanyl-D-glutamyl-L-lysine:alanyl-D-alanine, EC 6.3.2.10
   ATP + Ala-Ala + UDP-N-acetylmuramoyl-L-alanyl-gamma-D-glutamyl-L-lysine -> ADP + Phosphate + H+ + UDPMurAc(oyl-L-Ala-D-gamma-Glu-L-Lys-D-Ala-D-Ala)  (cytosol)

3. UDPMurAc(oyl-L-Ala-D-gamma-Glu-L-Lys-D-Ala-D-Ala):undecaprenyl-, EC 2.7.8.13
   Undecaprenylphosphate + UDPMurAc(oyl-L-Ala-D-gamma-Glu-L-Lys-D-Ala-D-Ala) <-> UMP + MurAc(oyl-L-Ala-D-gamma-Glu-L-Lys-D-Ala-D-Ala)-diphospho- undecaprenol  (cytosol)

4. UDPMurAc(oyl-L-Ala-D-gamma-Glu-L-Lys-D-Ala-D-Ala):undecaprenyl-, EC 2.7.8.13
   Undecaprenylphosphate + UDP-N-acetylmuramoyl-L-alanyl-D-glutamyl-6-carboxy-L-lysyl-D-alanyl- D-alanine <-> UMP + Undecaprenyl-diphospho-N-acetylmuramoyl-L-alanyl-D-glutamyl-meso-2-6-diaminopimeloyl-D-alanyl-D-alanine  (cytosol)

5. UDP-N-acetylglucosamine-N-acetylmuramyl-(pentapeptide)pyrophosphoryl-undecaprenol N-acetylglucosamine transferase, EC 2.4.1.227
   UDP-N-acetylglucosamine + Undecaprenyl-diphospho-N-acetylmuramoyl-L-alanyl-D-glutamyl-meso-2-6-diaminopimeloyl-D-alanyl-D-alanine <-> UDP + Undecaprenyl-diphospho-N-acetylmuramoyl--N-acetylglucosamine-L-ala-D-glu-meso-2-6-diaminopimeloyl-D-ala-D-ala  (cytosol)

6. UDP-N-acetylglucosamine-N-acetylmuramyl-(pentapeptide)pyrophosphoryl-undecaprenol N-acetylglucosamine transferase, EC 2.4.1.227
   UDP-N-acetylglucosamine + MurAc(oyl-L-Ala-D-gamma-Glu-L-Lys-D-Ala-D-Ala)-diphospho- undecaprenol <-> UDP + Undecaprenyl-diphospho-N-acetylmuramoyl-(N-acetylglucosamine)-L-alanyl-gamma-D-glutamyl-L-lysyl-D-alanyl-D-alanine  (cytosol)

7. Undecaprenyl-diphospho-N-acetylmuramoyl-(N-acetylglucosamine)-, EC 6.3.1.2
   ATP + NH3 + Undecaprenyl-diphospho-N-acetylmuramoyl-(N-acetylglucosamine)-L-alanyl-gamma-D-glutamyl-L-lysyl-D-alanyl-D-alanine -> ADP + Phosphate + H+ + Undecaprenyl-diphospho-N-acetylmuramoyl-(N-acetylglucosamine)-L-alanyl-D-isoglutaminyl-L-lysyl-D-alanyl-D-alanine  (cytosol)

8. Undecaprenyl-diphosphate phosphohydrolase, EC 3.6.1.27
   H2O + Bactoprenyl diphosphate -> Phosphate + H+ + Undecaprenylphosphate  (cytosol)

Subsystem: Peptidoglycan biosynthesis